# Biosynthesis of secondary metabolites - Pseudoalteromonas sp. LC2018020214 (part 2 of 3)
KEGG pathway pslc01110
Organism: Pseudoalteromonas sp. LC2018020214 (Prokaryotes > Bacteria > other Gammaproteobacteria > Pseudoalteromonas)
Projected from a reference pathway through KEGG orthologs, so not all of it need apply to this organism.

C5 isoprenoid biosynthesis, non-mevalonate pathway (module M00096, partly present)
(7) 1-Hydroxy-2-methyl-2-butenyl 4-diphosphate <=> Isopentenyl diphosphate. 1-Hydroxy-2-methyl-2-butenyl 4-diphosphate + 2 Reduced ferredoxin + 2 H+ <=> Isopentenyl diphosphate + 2 Oxidized ferredoxin + H2O (R05884, EC 1.17.7.4). Catalysed by 4-hydroxy-3-methylbut-2-en-1-yl diphosphate reductase: ispH (JG479_11590).
(8) Isopentenyl diphosphate <=> Dimethylallyl diphosphate. Reaction R01123. No gene is listed for this step.

Lysine biosynthesis, DAP aminotransferase pathway, aspartate => lysine (module M00527, partly present)
(1) L-Aspartate <=> 4-Phospho-L-aspartate. Reaction R00480 (lysC, JG479_13515, thrA, metL), as in step 1 of module M00018.
(2) 4-Phospho-L-aspartate <=> L-Aspartate 4-semialdehyde. Reaction R02291 (JG479_04975, asd), as in step 2 of module M00018.
(3) L-Aspartate 4-semialdehyde <=> (2S,4S)-4-Hydroxy-2,3,4,5-tetrahydrodipicolinate. L-Aspartate 4-semialdehyde + Pyruvate <=> (2S,4S)-4-Hydroxy-2,3,4,5-tetrahydrodipicolinate + H2O (R10147, EC 4.3.3.7). Catalysed by 4-hydroxy-tetrahydrodipicolinate synthase: JG479_00860, JG479_06165, dapA (JG479_17560).
(4) (2S,4S)-4-Hydroxy-2,3,4,5-tetrahydrodipicolinate <=> 2,3,4,5-Tetrahydrodipicolinate. 2,3,4,5-Tetrahydrodipicolinate + NAD+ + H2O <=> (2S,4S)-4-Hydroxy-2,3,4,5-tetrahydrodipicolinate + NADH + H+ (R04198, EC 1.17.1.8). Catalysed by 4-hydroxy-tetrahydrodipicolinate reductase: dapB (JG479_09740). Alternatively: 2,3,4,5-Tetrahydrodipicolinate + NADP+ + H2O <=> (2S,4S)-4-Hydroxy-2,3,4,5-tetrahydrodipicolinate + NADPH + H+ (R04199, EC 1.17.1.8). Catalysed by 4-hydroxy-tetrahydrodipicolinate reductase: dapB.
(5) 2,3,4,5-Tetrahydrodipicolinate <=> LL-2,6-Diaminoheptanedioate. Reaction R07613. No gene is listed for this step.
(6) LL-2,6-Diaminoheptanedioate <=> meso-2,6-Diaminoheptanedioate (R02735, EC 5.1.1.7). Catalysed by diaminopimelate epimerase: dapF (JG479_16025).
(7) meso-2,6-Diaminoheptanedioate <=> L-Lysine. meso-2,6-Diaminoheptanedioate <=> L-Lysine + CO2 (R00451, EC 4.1.1.20). Catalysed by diaminopimelate decarboxylase: JG479_00850, lysA (JG479_16020).

Pantothenate biosynthesis, valine/L-aspartate => pantothenate (module M00119, partly present)
(1) L-Valine <=> 3-Methyl-2-oxobutanoic acid. Reaction R01214 (JG479_09345), as in step 5 of module M00019.
(2) 3-Methyl-2-oxobutanoic acid <=> 2-Dehydropantoate. 5,10-Methylenetetrahydrofolate + 3-Methyl-2-oxobutanoic acid + H2O <=> Tetrahydrofolate + 2-Dehydropantoate (R01226, EC 2.1.2.11). Catalysed by 3-methyl-2-oxobutanoate hydroxymethyltransferase: panB (JG479_12940).
(3) 2-Dehydropantoate <=> (R)-Pantoate. (R)-Pantoate + NADP+ <=> 2-Dehydropantoate + NADPH + H+ (R02472, EC 1.1.1.169). Catalysed by 2-dehydropantoate 2-reductase: JG479_04030.
(4) New starting compound: L-Aspartate <=> beta-Alanine. L-Aspartate <=> beta-Alanine + CO2 (R00489, EC 4.1.1.11). Catalysed by aspartate 1-decarboxylase: panP (JG479_12530).
(5) (R)-Pantoate + beta-Alanine <=> Pantothenate. ATP + (R)-Pantoate + beta-Alanine <=> AMP + Diphosphate + Pantothenate (R02473, EC 6.3.2.1). Catalysed by pantoate--beta-alanine ligase: JG479_12945.

Ornithine-ammonia cycle (module M00978, partly present)
(1) Ammonia <=> L-Glutamine. ATP + L-Glutamate + Ammonia <=> ADP + Orthophosphate + L-Glutamine (R00253, EC 6.3.1.2). Catalysed by glutamine synthetase: glnA (JG479_00795).
(2) L-Glutamine <=> Carbamoyl phosphate. 2 ATP + L-Glutamine + HCO3- + H2O <=> 2 ADP + Orthophosphate + L-Glutamate + Carbamoyl phosphate (R00575, EC 6.3.5.5). Catalysed by carbamoyl-phosphate synthase large subunit: carB (JG479_09730); carbamoyl-phosphate synthase small subunit: carA (JG479_09735).
(3) Carbamoyl phosphate <=> L-Citrulline. Carbamoyl phosphate + L-Ornithine <=> Orthophosphate + L-Citrulline (R01398, EC 2.1.3.3). Catalysed by ornithine carbamoyltransferase: JG479_03980.
(4) L-Citrulline <=> N-(L-Arginino)succinate. ATP + L-Citrulline + L-Aspartate <=> AMP + Diphosphate + N-(L-Arginino)succinate (R01954, EC 6.3.4.5). Catalysed by argininosuccinate synthase: JG479_03985.
(5) N-(L-Arginino)succinate <=> L-Arginine. N-(L-Arginino)succinate <=> Fumarate + L-Arginine (R01086, EC 4.3.2.1). Catalysed by argininosuccinate lyase / amino-acid N-acetyltransferase: argH (JG479_03990).
(6) L-Arginine <=> CO2 + Ammonia. Reaction R13308. No gene is listed for this step.

Trehalose biosynthesis, D-glucose-1P => trehalose (module M00565, partly present)
(1) D-Glucose 1-phosphate <=> ADP-glucose. ATP + D-Glucose 1-phosphate <=> Diphosphate + ADP-glucose (R00948, EC 2.7.7.27). Catalysed by glucose-1-phosphate adenylyltransferase: glgC (JG479_17420).
(2) ADP-glucose <=> Amylose. ADP-glucose + Amylose <=> ADP + Amylose (R02421, EC 2.4.1.21). Catalysed by starch synthase: JG479_17415.
(3) Amylose <=> Starch (R02110, EC 2.4.1.18). Catalysed by 1,4-alpha-glucan branching enzyme: glgB (JG479_17435).
(4) Starch <=> Maltodextrin. Starch + n H2O <=> (n+1) Maltodextrin (R11261, EC 3.2.1.68). Catalysed by isoamylase: glgX (JG479_17430).
(5) Maltodextrin <=> 1-alpha-D-[(1->4)-alpha-D-Glucosyl](n-1)-alpha-D-glucopyranoside. Reaction R01824. No gene is listed for this step.
(6) 1-alpha-D-[(1->4)-alpha-D-Glucosyl](n-1)-alpha-D-glucopyranoside <=> alpha,alpha-Trehalose. Reaction R11256. No gene is listed for this step.

Phenylalanine biosynthesis, chorismate => phenylpyruvate => phenylalanine (module M00024, partly present)
(1) Chorismate <=> Prephenate (R01715, EC 5.4.99.5). Catalysed by chorismate mutase / prephenate dehydratase: JG479_11460; chorismate mutase / prephenate dehydrogenase: tyrA (JG479_11465).
(2) Prephenate <=> Phenylpyruvate. Prephenate <=> Phenylpyruvate + H2O + CO2 (R01373, EC 4.2.1.51). Catalysed by chorismate mutase / prephenate dehydratase: JG479_11460.
(3) Phenylpyruvate <=> L-Phenylalanine. L-Phenylalanine + 2-Oxoglutarate <=> Phenylpyruvate + L-Glutamate (R00694, EC 2.6.1.1, 2.6.1.9). Catalysed by aspartate aminotransferase: JG479_11430; histidinol-phosphate aminotransferase: hisC.

C10-C20 isoprenoid biosynthesis, bacteria (module M00364, partly present)
(1) Dimethylallyl diphosphate + Isopentenyl diphosphate <=> Geranyl diphosphate. Dimethylallyl diphosphate + Isopentenyl diphosphate <=> Diphosphate + Geranyl diphosphate (R01658, EC 2.5.1.1). Catalysed by farnesyl diphosphate synthase: ispA (JG479_12805).
(2) Geranyl diphosphate + Isopentenyl diphosphate <=> trans,trans-Farnesyl diphosphate. Geranyl diphosphate + Isopentenyl diphosphate <=> Diphosphate + trans,trans-Farnesyl diphosphate (R02003, EC 2.5.1.10). Catalysed by farnesyl diphosphate synthase: ispA.
(3) trans,trans-Farnesyl diphosphate + Isopentenyl diphosphate <=> Geranylgeranyl diphosphate. Reaction R02061. No gene is listed for this step.

Further reactions
  7,9,12-Octaketide intermediate 3 <=> Octaketide bicyclic intermediate. 7,9,12-Octaketide intermediate 3 <=> Octaketide bicyclic intermediate + H2O (R09305, EC 4.-.-.-). Catalysed by cyclase: JG479_16100.
  3-Oxo-OPC8-CoA <=> OPC6-CoA. OPC6-CoA + Acetyl-CoA <=> CoA + 3-Oxo-OPC8-CoA (R07891, EC 2.3.1.16). Catalysed by acetyl-CoA acyltransferase: fadA (JG479_00050), fadI (JG479_11295).
  3-Oxo-OPC6-CoA <=> OPC4-CoA. OPC4-CoA + Acetyl-CoA <=> CoA + 3-Oxo-OPC6-CoA (R07895, EC 2.3.1.16). Catalysed by acetyl-CoA acyltransferase: fadA, fadI.
  3-Oxo-OPC4-CoA <=> (+)-7-Isojasmonic acid CoA. (+)-7-Isojasmonic acid CoA + Acetyl-CoA <=> CoA + 3-Oxo-OPC4-CoA (R07899, EC 2.3.1.16). Catalysed by acetyl-CoA acyltransferase: fadA, fadI.
  Acetyl-CoA <=> Acetoacetyl-CoA. 2 Acetyl-CoA <=> CoA + Acetoacetyl-CoA (R00238, EC 2.3.1.16, 2.3.1.9). Catalysed by acetyl-CoA C-acetyltransferase: JG479_07610; acetyl-CoA acyltransferase: fadA, fadI.
  trans-Anhydromevalonate 5-phosphate <=> Isopentenyl phosphate. trans-Anhydromevalonate 5-phosphate <=> Isopentenyl phosphate + CO2 (R12895, EC 4.1.1.126). Catalysed by flavin prenyltransferase: JG479_12555.
  1,4-Dihydroxy-2-naphthoyl-CoA <=> 1,4-Dihydroxy-2-naphthoate. 1,4-Dihydroxy-2-naphthoyl-CoA + H2O <=> 1,4-Dihydroxy-2-naphthoate + CoA (R07262, EC 3.1.2.28). Catalysed by 1,4-dihydroxy-2-naphthoyl-CoA hydrolase: JG479_15800.
  2-Phosphoglycolate <=> Glycolate. 2-Phosphoglycolate + H2O <=> Glycolate + Orthophosphate (R01334, EC 3.1.3.18). Catalysed by phosphoglycolate phosphatase: JG479_01840.
  Hydrogen peroxide <=> Oxygen. 2 Hydrogen peroxide <=> Oxygen + 2 H2O (R00009, EC 1.11.1.6). Catalysed by catalase: JG479_03475, JG479_18795.
  Glycine <=> L-Serine. 5,10-Methylenetetrahydrofolate + Glycine + H2O <=> Tetrahydrofolate + L-Serine (R00945, EC 2.1.2.1). Catalysed by glycine hydroxymethyltransferase: JG479_12860.
  Hydroxypyruvate <=> D-Glycerate. D-Glycerate + NAD+ <=> Hydroxypyruvate + NADH + H+ (R01388, EC 1.1.1.29, 1.1.1.81). Catalysed by glycerate dehydrogenase: JG479_14020; glyoxylate/hydroxypyruvate reductase: JG479_11645.
  Hydroxypyruvate <=> D-Glycerate. D-Glycerate + NADP+ <=> Hydroxypyruvate + NADPH + H+ (R01392, EC 1.1.1.79, 1.1.1.81). Catalysed by glyoxylate/hydroxypyruvate reductase: JG479_11645.
  D-Glycerate <=> 3-Phospho-D-glycerate. ATP + D-Glycerate <=> ADP + 3-Phospho-D-glycerate (R01514, EC 2.7.1.31). Catalysed by D-glycerate 3-kinase: JG479_17665.
  Glycine <=> Ammonia. Glycine + Tetrahydrofolate + NAD+ <=> 5,10-Methylenetetrahydrofolate + Ammonia + CO2 + NADH + H+ (R01221, EC 1.4.1.27). Catalysed by glycine cleavage system P protein (glycine dehydrogenase): gcvP (JG479_03330); dihydrolipoyl dehydrogenase: JG479_04340, lpdA (JG479_14325); glycine cleavage system T protein (aminomethyltransferase): gcvT (JG479_03320); glycine cleavage system H protein: gcvH (JG479_03325).
  Demethylmenaquinol <=> Menaquinol. Demethylmenaquinol + S-Adenosyl-L-methionine <=> Menaquinol + S-Adenosyl-L-homocysteine (R09736, EC 2.1.1.163). Catalysed by demethylmenaquinone methyltransferase / 2-methoxy-6-polyprenyl-1,4-benzoquinol methylase: ubiE.
  D-Fructose 6-phosphate <=> D-Mannose 6-phosphate. D-Mannose 6-phosphate <=> D-Fructose 6-phosphate (R00772, EC 5.3.1.8). Catalysed by mannose-1-phosphate guanylyltransferase / mannose-6-phosphate isomerase: JG479_00560.
  D-Mannose 1-phosphate <=> GDP-mannose. GTP + D-Mannose 1-phosphate <=> Diphosphate + GDP-mannose (R00885, EC 2.7.7.13). Catalysed by mannose-1-phosphate guanylyltransferase / mannose-6-phosphate isomerase: JG479_00560.
  L-Galactose <=> L-Galactono-1,4-lactone. L-Galactose + NAD+ <=> L-Galactono-1,4-lactone + NADH + H+ (R07675, EC 1.1.1.122). Catalysed by D-threo-aldose 1-dehydrogenase: JG479_16720.
  Anthraniloyl-CoA <=> 2-Methylquinolin-4-ol. Anthraniloyl-CoA + 2 Malonyl-CoA <=> 2-Methylquinolin-4-ol + 3 CO2 + 3 CoA (R12049, EC 2.3.1.-). Catalysed by acyl carrier protein: acpP (JG479_06460).
  Indoleglycerol phosphate <=> Indole. Indoleglycerol phosphate <=> Indole + D-Glyceraldehyde 3-phosphate (R02340, EC 4.2.1.20). Catalysed by tryptophan synthase alpha chain: trpA; tryptophan synthase beta chain: trpB.
  L-Methionine <=> S-Adenosyl-L-methionine. Orthophosphate + Diphosphate + S-Adenosyl-L-methionine <=> ATP + L-Methionine + H2O (R00177, EC 2.5.1.6). Catalysed by S-adenosylmethionine synthetase: JG479_12505.
  L-Tryptophan <=> 7-Chloro-L-tryptophan. L-Tryptophan + FADH2 + Cl- + Oxygen + H+ <=> 7-Chloro-L-tryptophan + FAD + 2 H2O (R09570, EC 1.14.19.9). Catalysed by tryptophan 7-halogenase: JG479_00915, JG479_07025, JG479_08850, JG479_09010, JG479_09420, JG479_09425.
  L-Serine <=> O-Acetyl-L-serine. L-Serine + Acetyl-CoA <=> O-Acetyl-L-serine + CoA (R00586, EC 2.3.1.30). Catalysed by serine O-acetyltransferase: cysE (JG479_03855), JG479_06570.
  L-Arogenate <=> L-Phenylalanine. L-Arogenate <=> L-Phenylalanine + H2O + CO2 (R00691, EC 4.2.1.51). Catalysed by chorismate mutase / prephenate dehydratase: JG479_11460.
  L-Glutamate + L-Cysteine => gamma-L-Glutamyl-L-cysteine. ATP + L-Glutamate + L-Cysteine <=> ADP + Orthophosphate + gamma-L-Glutamyl-L-cysteine (R00894, EC 6.3.2.2). Catalysed by glutamate---cysteine ligase: JG479_11510.
  L-Histidine => Hercynine. L-Histidine + 3 S-Adenosyl-L-methionine + H+ <=> Hercynine + 3 S-Adenosyl-L-homocysteine (R01169, EC 2.1.1.44). Catalysed by L-histidine Nalpha-methyltransferase: egtD (JG479_07520).
  trans,trans-Farnesyl diphosphate <=> di-trans,poly-cis-Undecaprenyl diphosphate. trans,trans-Farnesyl diphosphate + 8 Isopentenyl diphosphate <=> di-trans,poly-cis-Undecaprenyl diphosphate + 8 Diphosphate (R06447, EC 2.5.1.31). Catalysed by undecaprenyl diphosphate synthase: JG479_05225.
  trans,trans-Farnesyl diphosphate <=> all-trans-Octaprenyl diphosphate. trans,trans-Farnesyl diphosphate + 5 Isopentenyl diphosphate <=> all-trans-Octaprenyl diphosphate + 5 Diphosphate (R09248, EC 2.5.1.90). Catalysed by octaprenyl-diphosphate synthase: ispB (JG479_14280).
  Acyl-carrier protein + Malonyl-CoA <=> Malonyl-[acyl-carrier protein]. Malonyl-CoA + Acyl-carrier protein <=> CoA + Malonyl-[acyl-carrier protein] (R01626, EC 2.3.1.39). Catalysed by [acyl-carrier-protein] S-malonyltransferase: fabD (JG479_06450).
  Acetyl-CoA <=> Malonyl-CoA. ATP + Acetyl-CoA + HCO3- <=> ADP + Orthophosphate + Malonyl-CoA (R00742, EC 6.4.1.2). Catalysed by acetyl-CoA carboxylase, biotin carboxylase subunit: accC (JG479_01030); acetyl-CoA carboxylase carboxyl transferase subunit alpha: accA (JG479_05315); acetyl-CoA carboxylase carboxyl transferase subunit beta: JG479_04990; acetyl-CoA carboxylase biotin carboxyl carrier protein: JG479_01025.
  Acetaldehyde <=> Acetate. Acetaldehyde + NAD+ + H2O <=> Acetate + NADH + H+ (R00710, EC 1.2.1.3). Catalysed by aldehyde dehydrogenase (NAD+): JG479_09495.
  Acetate <=> Acetyl-CoA. ATP + Acetate + CoA <=> AMP + Diphosphate + Acetyl-CoA (R00235, EC 6.2.1.1). Catalysed by acetyl-CoA synthetase: acs (JG479_12355).
  Propanoyl-CoA + Acetyl-CoA <=> 2-Methylacetoacetyl-CoA. Propanoyl-CoA + Acetyl-CoA <=> CoA + 2-Methylacetoacetyl-CoA (R00927, EC 2.3.1.16). Catalysed by acetyl-CoA acyltransferase: fadA, fadI.
  cis-beta-D-Glucosyl-2-hydroxycinnamate <=> cis-2-Hydroxycinnamate. cis-beta-D-Glucosyl-2-hydroxycinnamate + H2O <=> cis-2-Hydroxycinnamate + D-Glucose (R04998, EC 3.2.1.21). Catalysed by beta-glucosidase: JG479_08840, JG479_08860, JG479_09290, JG479_09430; beta-glucosidase: JG479_09300, JG479_09435.
  Malonyl-CoA <=> Dodecanoyl-[acyl-carrier protein]. Malonyl-CoA + Acetyl-CoA <=> Dodecanoyl-[acyl-carrier protein] (R11671). Catalysed by 3-oxoacyl-[acyl-carrier protein] reductase: fabG (JG479_06455), JG479_07640; [acyl-carrier-protein] S-malonyltransferase: fabD.
  L-Aspartate <=> Oxaloacetate. L-Aspartate + 2-Oxoglutarate <=> Oxaloacetate + L-Glutamate (R00355, EC 2.6.1.1). Catalysed by aspartate aminotransferase: JG479_11430.
  Oxaloacetate <=> Phosphoenolpyruvate. ATP + Oxaloacetate <=> ADP + Phosphoenolpyruvate + CO2 (R00341, EC 4.1.1.49). Catalysed by phosphoenolpyruvate carboxykinase (ATP): JG479_01315.
  Pyruvate <=> Phosphoenolpyruvate. ATP + Pyruvate + H2O <=> AMP + Phosphoenolpyruvate + Orthophosphate (R00199, EC 2.7.9.2). Catalysed by pyruvate, water dikinase: ppsA (JG479_16770).
  Pyruvate <=> Phosphoenolpyruvate. ATP + Pyruvate <=> ADP + Phosphoenolpyruvate (R00200, EC 2.7.1.40). Catalysed by pyruvate kinase: pyk (JG479_07310).
  Pyruvate <=> Acetyl-CoA. Pyruvate + CoA + NAD+ <=> Acetyl-CoA + CO2 + NADH + H+ (R00209, EC 1.2.1.104). Catalysed by pyruvate dehydrogenase E1 component: aceE (JG479_14335); dihydrolipoyl dehydrogenase: JG479_04340, lpdA; pyruvate dehydrogenase E2 component (dihydrolipoyllysine-residue acetyltransferase): aceF (JG479_14330).
  4-Coumarate <=> 4-Hydroxystyrene. 4-Coumarate <=> 4-Hydroxystyrene + CO2 (R02952, EC 4.1.1.102). Catalysed by flavin prenyltransferase: JG479_12555.
  Sinapyl alcohol <=> Syringyl lignin (R03919, EC 1.11.1.21). Catalysed by catalase-peroxidase: katG (JG479_19770).
  L-Tyrosine <=> 3-(4-Hydroxyphenyl)pyruvate. L-Tyrosine + 2-Oxoglutarate <=> 3-(4-Hydroxyphenyl)pyruvate + L-Glutamate (R00734, EC 2.6.1.1, 2.6.1.9). Catalysed by aspartate aminotransferase: JG479_11430; histidinol-phosphate aminotransferase: hisC.
  Coniferyl alcohol <=> Guaiacyl lignin (R02596, EC 1.11.1.21). Catalysed by catalase-peroxidase: katG.
  4-Coumaryl alcohol <=> p-Hydroxyphenyl lignin (R04007, EC 1.11.1.21). Catalysed by catalase-peroxidase: katG.
  Dimethylallyl diphosphate <=> tRNA containing 6-isopentenyladenosine. Dimethylallyl diphosphate + tRNA adenine <=> Diphosphate + tRNA containing 6-isopentenyladenosine (R01122, EC 2.5.1.75). Catalysed by tRNA dimethylallyltransferase: miaA (JG479_14905).
  Dimethylallyl diphosphate <=> 1-Hydroxy-2-methyl-2-butenyl 4-diphosphate. Dimethylallyl diphosphate + 2 Oxidized ferredoxin + H2O <=> 1-Hydroxy-2-methyl-2-butenyl 4-diphosphate + 2 Reduced ferredoxin + 2 H+ (R08210, EC 1.17.7.4). Catalysed by 4-hydroxy-3-methylbut-2-en-1-yl diphosphate reductase: ispH.
  Menaquinone <=> Menaquinol. Menaquinone + H+ + NADH <=> Menaquinol + NAD+ (R02964, EC 1.6.5.2). Catalysed by NAD(P)H dehydrogenase (quinone): wrbA (JG479_10220).
  Phylloquinol <=> Phylloquinone. Phylloquinone + NADH + H+ <=> Phylloquinol + NAD+ (R03816, EC 1.6.5.2). Catalysed by NAD(P)H dehydrogenase (quinone): wrbA.
  L-Valine <=> 3-Methyl-2-oxobutanoic acid. L-Valine + Pyruvate <=> 3-Methyl-2-oxobutanoic acid + L-Alanine (R01215, EC 2.6.1.66). Catalysed by valine--pyruvate aminotransferase: JG479_08665; alanine-synthesizing transaminase: JG479_06860.
  L-Valine <=> 3-Methyl-2-oxobutanoic acid. L-Valine + H2O + NAD+ <=> 3-Methyl-2-oxobutanoic acid + Ammonia + NADH + H+ (R01434, EC 1.4.1.9). Catalysed by leucine dehydrogenase: JG479_10040.
  L-Isoleucine <=> (S)-3-Methyl-2-oxopentanoic acid. L-Isoleucine + NAD+ + H2O <=> (S)-3-Methyl-2-oxopentanoic acid + Ammonia + NADH + H+ (R02196, EC 1.4.1.9). Catalysed by leucine dehydrogenase: JG479_10040.
  2-Oxoglutarate <=> Succinyl-CoA. 2-Oxoglutarate + CoA + NAD+ <=> Succinyl-CoA + CO2 + NADH + H+ (R08549, EC 1.2.1.105). Catalysed by 2-oxoglutarate dehydrogenase E1 component: sucA (JG479_08345); dihydrolipoyl dehydrogenase: JG479_04340, lpdA; 2-oxoglutarate dehydrogenase E2 component (dihydrolipoamide succinyltransferase): odhB (JG479_08340).
  L-Glutamate <=> 2-Oxoglutarate. 2 L-Glutamate + NADP+ <=> L-Glutamine + 2-Oxoglutarate + NADPH + H+ (R00114, EC 1.4.1.13). Catalysed by glutamate synthase (NADPH) large chain: gltB (JG479_09815); glutamate synthase (NADPH) small chain: JG479_09810.
  L-Glutamate <=> L-Glutamyl 5-phosphate. ATP + L-Glutamate <=> ADP + L-Glutamyl 5-phosphate (R00239, EC 2.7.2.11). Catalysed by glutamate 5-kinase: proB (JG479_03795), proB (JG479_14865).
  L-Glutamate <=> N-Acetyl-L-glutamate. Acetyl-CoA + L-Glutamate <=> CoA + N-Acetyl-L-glutamate (R00259, EC 2.3.1.1). Catalysed by argininosuccinate lyase / amino-acid N-acetyltransferase: argH.
  N-Acetyl-L-glutamate <=> N-Acetyl-L-glutamate 5-phosphate. ATP + N-Acetyl-L-glutamate <=> ADP + N-Acetyl-L-glutamate 5-phosphate (R02649, EC 2.7.2.8). Catalysed by acetylglutamate kinase: argB (JG479_03975).
  Uroporphyrinogen I <=> Coproporphyrinogen I. Uroporphyrinogen I <=> Coproporphyrinogen I + 4 CO2 (R04972, EC 4.1.1.37). Catalysed by uroporphyrinogen decarboxylase: hemE.
  Heme <=> Heme O. Heme + H2O + trans,trans-Farnesyl diphosphate <=> Heme O + Diphosphate (R07411, EC 2.5.1.141). Catalysed by heme o synthase: JG479_12070, JG479_15750.
  Heme O <=> Heme A. Heme O + H2O + 2 Acceptor <=> Heme A + 2 Reduced acceptor (R07412, EC 1.17.99.9). Catalysed by heme a synthase: JG479_15755.
  Heme <=> Biliverdin-IX-delta. Heme + 3 Reduced acceptor + 3 Oxygen <=> Biliverdin-IX-delta + CO + Fe2+ + 3 Acceptor + 3 H2O (R11816, EC 1.14.99.58). Catalysed by heme oxygenase (biliverdin-IX-beta and delta-forming): JG479_16645.
  3-Phospho-D-glycerate <=> 3-Phospho-D-glyceroyl phosphate. ATP + 3-Phospho-D-glycerate <=> ADP + 3-Phospho-D-glyceroyl phosphate (R01512, EC 2.7.2.3). Catalysed by phosphoglycerate kinase: JG479_12975.
  3-Phospho-D-glycerate <=> 3-Phosphonooxypyruvate. 3-Phospho-D-glycerate + NAD+ <=> 3-Phosphonooxypyruvate + NADH + H+ (R01513, EC 1.1.1.95). Catalysed by D-3-phosphoglycerate dehydrogenase / 2-oxoglutarate reductase: serA (JG479_12525).
  L-Serine <=> Pyruvate. L-Serine <=> Pyruvate + Ammonia (R00220, EC 4.3.1.17, 4.3.1.19). Catalysed by L-serine dehydratase: JG479_10060; threonine dehydratase: ilvA (JG479_01540).
  L-Serine <=> O-Phospho-L-serine. O-Phospho-L-serine + H2O <=> L-Serine + Orthophosphate (R00582, EC 3.1.3.3). Catalysed by phosphoserine phosphatase: serB (JG479_03945).
  O-Phospho-L-serine <=> 3-Phosphonooxypyruvate. O-Phospho-L-serine + 2-Oxoglutarate <=> 3-Phosphonooxypyruvate + L-Glutamate (R04173, EC 2.6.1.52). Catalysed by phosphoserine aminotransferase: serC (JG479_07440).
  L-Homocysteine <=> L-Methionine. 5-Methyltetrahydrofolate + L-Homocysteine <=> Tetrahydrofolate + L-Methionine (R00946, EC 2.1.1.13). Catalysed by 5-methyltetrahydrofolate--homocysteine methyltransferase: metH (JG479_12015), JG479_12020.
  2-(2'-Methylthio)ethylmalic acid <=> 3-(2'-Methylthio)ethylmalic acid (R08620, EC 4.2.1.170). Catalysed by 3-isopropylmalate/(R)-2-methylmalate dehydratase large subunit: leuC.
  2-Oxo-5-methylthiopentanoic acid <=> Homomethionine. 2-Oxo-5-methylthiopentanoic acid + L-Amino acid <=> Homomethionine + 2-Oxo acid (R08622, EC 2.6.1.-). Catalysed by branched-chain amino acid aminotransferase: JG479_09345.
  L-Homocysteine <=> L-Methionine. 5-Methyltetrahydropteroyltri-L-glutamate + L-Homocysteine <=> Tetrahydropteroyltri-L-glutamate + L-Methionine (R04405, EC 2.1.1.14). Catalysed by 5-methyltetrahydropteroyltriglutamate--homocysteine methyltransferase: JG479_07700.
  D-Glycerate <=> 2-Phospho-D-glycerate. D-Glycerate + ATP <=> 2-Phospho-D-glycerate + ADP (R08572, EC 2.7.1.165). Catalysed by glycerate 2-kinase: JG479_14180.
  2-Phospho-D-glycerate <=> Phosphoenolpyruvate. 2-Phospho-D-glycerate <=> Phosphoenolpyruvate + H2O (R00658, EC 4.2.1.11). Catalysed by enolase 1/2/3: eno (JG479_04260).
  2-Phospho-D-glycerate <=> 3-Phospho-D-glycerate (R01518, EC 5.4.2.12). Catalysed by 2,3-bisphosphoglycerate-independent phosphoglycerate mutase: gpmM (JG479_14445).
  Ammonia <=> L-Glutamine. L-Glutamine + H2O <=> L-Glutamate + Ammonia (R00256, EC 3.5.1.2, 6.3.5.5). Catalysed by glutaminase: glsB (JG479_12745); carbamoyl-phosphate synthase large subunit: carB; carbamoyl-phosphate synthase small subunit: carA.
  L-Proline <=> (S)-1-Pyrroline-5-carboxylate. L-Proline + NAD+ <=> (S)-1-Pyrroline-5-carboxylate + NADH + H+ (R01248, EC 1.5.1.2). Catalysed by pyrroline-5-carboxylate reductase: JG479_13935.
  L-Proline <=> (S)-1-Pyrroline-5-carboxylate. L-Proline + NADP+ <=> (S)-1-Pyrroline-5-carboxylate + NADPH + H+ (R01251, EC 1.5.1.2). Catalysed by pyrroline-5-carboxylate reductase: JG479_13935.
  L-Proline <=> (S)-1-Pyrroline-5-carboxylate. L-Proline + Quinone <=> (S)-1-Pyrroline-5-carboxylate + Hydroquinone (R01253, EC 1.5.5.2). Catalysed by RHH-type transcriptional regulator, proline utilization regulon repressor / proline dehydrogenase / delta 1-pyrroline-5-carboxylate dehydrogenase: putA (JG479_04105).
  ATP + Glycerol <=> ADP + sn-Glycerol 3-phosphate (R00847, EC 2.7.1.30). Catalysed by glycerol kinase: glpK (JG479_01055).
  Links D-Glyceraldehyde and D-Glycerate. D-Glyceraldehyde + NAD+ + H2O <=> D-Glycerate + NADH + H+ (R01752, EC 1.2.1.3). Catalysed by aldehyde dehydrogenase (NAD+): JG479_09495.
  CDP-diacylglycerol <=> Phosphatidylserine. CDP-diacylglycerol + L-Serine <=> CMP + Phosphatidylserine (R01800, EC 2.7.8.8). Catalysed by CDP-diacylglycerol---serine O-phosphatidyltransferase: pssA (JG479_08730).
  Phosphatidylserine <=> Phosphatidylethanolamine. Phosphatidylserine <=> Phosphatidylethanolamine + CO2 (R02055, EC 4.1.1.65). Catalysed by phosphatidylserine decarboxylase: psd (JG479_02770).
  Phosphatidate <=> CDP-diacylglycerol. CTP + Phosphatidate <=> Diphosphate + CDP-diacylglycerol (R01799, EC 2.7.7.41). Catalysed by phosphatidate cytidylyltransferase: JG479_05230.
  Phosphatidate <=> 1-Acyl-sn-glycerol 3-phosphate. Phosphatidate + CoA <=> 1-Acyl-sn-glycerol 3-phosphate + Acyl-CoA (R02241, EC 2.3.1.51). Catalysed by 1-acyl-sn-glycerol-3-phosphate acyltransferase: JG479_13830.
  1,2-Diacyl-sn-glycerol <=> Phosphatidate. ATP + 1,2-Diacyl-sn-glycerol <=> ADP + Phosphatidate (R02240, EC 2.7.1.107). Catalysed by diacylglycerol kinase (ATP): JG479_01290, JG479_01515, JG479_15560.
  Phosphatidylcholine <=> (9Z,12Z,15Z)-Octadecatrienoic acid. Phosphatidylcholine + H2O <=> 1-Acyl-sn-glycero-3-phosphocholine + (9Z,12Z,15Z)-Octadecatrienoic acid (R07859, EC 3.1.1.4). Catalysed by phospholipase A1/A2: JG479_00840.
